Organism: Mus musculus
Category: Metabolic
Propagated by homology from PW041527

Summary:
A triglyceride (TG, triacylglycerol, TAG, or triacylglyceride) is an ester derived from glycerol and three fatty acids. Triglycerides are the main constituents of body fat in humans and other animals, as well as vegetable fat. They are also present in the blood to enable the bidirectional transference of adipose fat and blood glucose from the liver, and are a major component of human skin oils. (Wikipedia) De novo biosynthesis of triglycerides is also known as the phosphatidic acid pathway, and it is mainly associated with the liver and adipose tissue. All membrane-localized enzymes are coloured dark green in the image. First, dihydroxyacetone phosphate (or glycerone phosphate) from glycolysis is used by the cytosolic enzyme glycerol-3-phosphate dehydrogenase [NAD(+)] to synthesize sn-glycerol 3-phosphate. Second, the mitochondrial outer membrane enzyme glycerol-3-phosphate acyltransferase esterifies an acyl-group to the sn-1 position of sn-glycerol 3-phosphate to form 1-acyl-sn-glycerol 3-phosphate (lysophosphatidic acid or LPA). The next three steps are localized to the endoplasmic reticulum membrane. The enzyme 1-acyl-sn-glycerol-3-phosphate acyltransferase converts LPA into phosphatidic acid (1,2-diacyl-sn-glycerol 3-phosphate) by esterifying an acyl-group to the sn-2 position of the glycerol backbone. Next, magnesium-dependent phosphatidate phosphatase catalyzes the conversion of phosphatidic acid into diacylglycerol. Last, the enzyme diacylglycerol O-acyltransferase synthesizes triacylglycerol from diacylglycerol and a fatty acyl-CoA.

Proteins:
Glycerol-3-phosphate dehydrogenase [NAD(+)], cytoplasmic (Gpd1, P13707)

Metabolites:
Coenzyme A; DG(i-20:0/i-21:0/0:0); Dihydroxyacetone phosphate; Glycerol 3-phosphate; Hydrogen Ion; Isoeicosanoyl-CoA; Isoheneicosanoyl-CoA; LysoPA(i-20:0/0:0); NAD; NADH; PA(i-20:0/i-21:0); Phosphate; TG(i-20:0/i-21:0/13:0); Tridecanoyl-CoA; Water

Reactions among these elements:
1. Dihydroxyacetone phosphate + NADH => Glycerol 3-phosphate + NAD; catalyst: Glycerol-3-phosphate dehydrogenase [NAD(+)], cytoplasmic (Gpd1)
2. Isoeicosanoyl-CoA + Glycerol 3-phosphate => Coenzyme A + LysoPA(i-20:0/0:0); catalyst: Glycerol-3-phosphate acyltransferase (Gpam)
3. LysoPA(i-20:0/0:0) + Isoheneicosanoyl-CoA => Coenzyme A + PA(i-20:0/i-21:0); catalyst: 1-Acyl-sn-glycerol-3-phosphate acyltransferase (Agpat2)
4. PA(i-20:0/i-21:0) + Water => DG(i-20:0/i-21:0/0:0) + Phosphate; catalyst: Phosphatidate phosphatase (Lpin1)
5. DG(i-20:0/i-21:0/0:0) + Tridecanoyl-CoA => TG(i-20:0/i-21:0/13:0) + Coenzyme A; catalyst: Diacylglycerol O-acyltransferase

Pathway: De Novo Triacylglycerol Biosynthesis TG(i-20:0/i-21:0/13:0) (PW149676)